Terpenoid backbone biosynthesis in an organism or community that the file does not name
Subsystem of ELEG2014-04.16 (ImNotaGit/MTA), a genome-scale metabolic model of an organism or community that the file does not name. It holds 17 reactions and 12 genes.

1. Hydroxymethylglutaryl-CoA reductase (NADPH), EC 1.1.1.34
   2 H+ + 2 NADPH + (S)-3-hydroxy-3-methylglutaryl-CoA => (R)-mevalonate + CoA + 2 NADP+  (cytosol)
   Genes: F08F8.2
   Note: Synonyms: HMG-CoA reductase, 3-hydroxy-3-methylglutaryl-coenzyme A reductase
proteins: F08F8.2
citations:

2. Mevalonate kinase, EC 2.7.1.36
   (R)-mevalonate + ATP => mevalonate-5-phosphate + 2 H+ + ADP  (cytosol)
   Genes: mvk-1
   Note: Synonyms: none
proteins: MONOMER909-2888
citations:

3. Phosphomevalonate kinase, EC 2.7.4.2
   mevalonate-5-phosphate + ATP => mevalonate-diphosphate + H+ + ADP  (cytosol)
   Genes: F32D8.13
   Note: Synonyms: none
proteins: F32D8.13
citations:

4. Diphosphomevalonate decarboxylase, EC 4.1.1.33
   mevalonate-diphosphate + ATP => isopentenyl diphosphate + CO2 + phosphate + H+ + ADP  (cytosol)
   Genes: Y48B6A.13
   Note: Synonyms: Mevalonate diphosphate decarboxylase, Mevalonate pyrophosphate decarboxylase
proteins: MONOMER909-3254
citations:

5. hexaprenyl-diphosphate synthase [(2E,6E)-farnesyl-diphosphate specific], EC 2.5.1.83
   3 isopentenyl diphosphate + all-trans-farnesyl diphosphate => 3 diphosphate + all-trans-hexaprenyl diphosphate  (cytosol)
   Genes: coq-1
   Note: Synonyms: HexPS (ambiguous), hexaprenyl pyrophosphate synthetase (ambiguous), hexaprenyl diphosphate synthase (ambiguous)
proteins: C24A11.9
citations:

6. geranylgeranyl-diphosphate synthase, EC 2.5.1.29
   isopentenyl diphosphate + all-trans-farnesyl diphosphate <=> diphosphate + all-trans-geranyl-geranyl diphosphate  (cytosol)
   Genes: coq-1
   Note: Synonyms: farnesyltranstransferase
proteins: C24A11.9
citations:

7. Isopentenyl-diphosphate δ-isomerase, EC 5.3.3.2
   isopentenyl diphosphate <=> dimethylallyl diphosphate  (cytosol)
   Genes: idi-1
   Note: Synonyms: Isopentenyl pyrophosphate isomerase, IPP isomerase
proteins: K06H7.9
citations:

8. di-trans,poly-cis-polyprenyl diphosphate synthase [(2E,6E)-farnesyl diphosphate specific], EC 2.5.1.87
   13 isopentenyl diphosphate + all-trans-farnesyl diphosphate => 13 diphosphate + di-trans, poly-cis-polyprenyl diphosphate (C80)  (cytosol)
   Genes: T01G1.4
   Note: Synonyms: (2E,6E)-farnesyl diphosphate di-trans,poly-cis-polyprenyl diphosphate synthase, RER2, Rer2p Z-prenyltransferase, Srt1p, Srt2p Z-prenyltransferase, dehydrodolichyl diphosphate synthase 1
proteins: T01G1.4
citations:

9. RXN 9970 c
   H2O + di-trans, poly-cis-polyprenyl diphosphate (C80) => di-trans, poly-cis-polyprenol (C80) + diphosphate  (cytosol)
   Note: Synonyms: none
citations:

10. RXN 9971 c
   di-trans, poly-cis-polyprenol (C80) + H+ + NADPH => NADP+ + a dolichol  (cytosol)
   Note: Synonyms: none
citations:

11. dolichol kinase, EC 2.7.1.108
   CTP + a dolichol => H+ + CDP + a dolichyl phosphate  (cytosol)
   Note: Synonyms: dolichol phosphokinase
citations:

12. geranyltranstransferase, EC 2.5.1.10
   isopentenyl diphosphate + geranyl-diphosphate <=> diphosphate + all-trans-farnesyl diphosphate  (cytosol)
   Genes: fdps-1
   Note: Synonyms: farnesyl pyrophosphate synthase, farnesyl diphosphate synthase, FPP synthase, FPP synthetase, Farnesyl diphosphate synthetase, Farnesyl pyrophosphate synthetase, Farnesyl-diphosphate synthase
proteins: R06C1.2
citations:

13. Methylmalonyl-CoA epimerase, EC 5.1.99.1
   (R)-methylmalonyl-CoA <=> (S)-methylmalonyl-CoA  (mitochondrion)
   Genes: mce-1
   Evidence: PMID 16843692
   Note: Synonyms: Methylmalonyl-CoA racemase
proteins: D2030.5
citations:

14. Propionyl-CoA carboxylase, EC 6.4.1.3
   bicarbonate + ATP + propanoyl-CoA => phosphate + 2 H+ + ADP + (S)-methylmalonyl-CoA  (cytosol)
   Genes: pccb-1 and pcca-1
   Note: Synonyms: PCCase
proteins: MONOMER909-862, F27D9.5
citations:

15. Propionyl-CoA carboxylase, EC 6.4.1.3
   bicarbonate + ATP + propanoyl-CoA => phosphate + 2 H+ + ADP + (S)-methylmalonyl-CoA  (mitochondrion)
   Genes: pccb-1 and pcca-1
   Note: Synonyms: PCCase
proteins: MONOMER909-862, F27D9.5
citations:

16. di-trans,poly-cis-polyprenyl diphosphate synthase [(2E,6E)-farnesyl diphosphate specific], EC 2.5.1.87
   13 isopentenyl diphosphate + all-trans-farnesyl diphosphate => 13 diphosphate + di-trans, poly-cis-polyprenyl diphosphate (C80)  (nucleus)
   Genes: T01G1.4
   Note: Synonyms: (2E,6E)-farnesyl diphosphate di-trans,poly-cis-polyprenyl diphosphate synthase, RER2, Rer2p Z-prenyltransferase, Srt1p, Srt2p Z-prenyltransferase, dehydrodolichyl diphosphate synthase 1
proteins: T01G1.4
citations:

17. Methylmalonyl-CoA mutase, EC 5.4.99.2
   (R)-methylmalonyl-CoA <=> succinyl-CoA  (mitochondrion)
   Genes: (mmcm-1) or (mmcm-1)
   Note: Synonyms: none
proteins: ZK1058.1
citations:

Genes: F08F8.2, mvk-1, coq-1, mce-1, pccb-1, pcca-1, idi-1, F32D8.13, Y48B6A.13, T01G1.4, fdps-1, mmcm-1